# Fatty acid metabolism - Hipposideros armiger (great roundleaf bat) (part 1 of 2)
KEGG pathway hai01212
Organism: Hipposideros armiger (great roundleaf bat) (Eukaryotes > Animals > Mammals > Chiroptera)
Derived from the reference map by orthology, which does not show that the pathway is active here.
Class: Pathway map

## Fatty acid biosynthesis, elongation (module M00083, complete in this genome)
Step 1: Acetyl-[acyl-carrier protein] + Malonyl-[acyl-carrier protein] => Acetoacetyl-[acp]. Acetyl-[acyl-carrier protein] + Malonyl-[acyl-carrier protein] <=> Acetoacetyl-[acp] + CO2 + Acyl-carrier protein (R04355, EC 2.3.1.179, 2.3.1.85). Catalysed by fatty acid synthase, animal type: FASN (109393056); 3-oxoacyl-[acyl-carrier-protein] synthase II: OXSM (109374241).
Step 2: Acetoacetyl-[acp] => (3R)-3-Hydroxybutanoyl-[acyl-carrier protein]. (3R)-3-Hydroxybutanoyl-[acyl-carrier protein] + NADP+ <=> Acetoacetyl-[acp] + NADPH + H+ (R04533, EC 2.3.1.85, 1.1.1.-). Catalysed by fatty acid synthase, animal type: FASN; carbonyl reductase 4 / 3-oxoacyl-[acyl-carrier protein] reductase beta subunit: CBR4 (109394918).
Step 3: (3R)-3-Hydroxybutanoyl-[acyl-carrier protein] => But-2-enoyl-[acyl-carrier protein]. (3R)-3-Hydroxybutanoyl-[acyl-carrier protein] <=> But-2-enoyl-[acyl-carrier protein] + H2O (R04428, EC 2.3.1.85). Catalysed by fatty acid synthase, animal type: FASN.
Step 4: But-2-enoyl-[acyl-carrier protein] => Butyryl-[acp]. Butyryl-[acp] + NADP+ <=> But-2-enoyl-[acyl-carrier protein] + NADPH + H+ (R04430, EC 2.3.1.85, 1.3.1.-). Catalysed by fatty acid synthase, animal type: FASN; mitochondrial enoyl-[acyl-carrier protein] reductase / trans-2-enoyl-CoA reductase: MECR (109392095).
Step 5: Butyryl-[acp] + Malonyl-[acyl-carrier protein] => 3-Oxohexanoyl-[acp]. Butyryl-[acp] + Malonyl-[acyl-carrier protein] <=> 3-Oxohexanoyl-[acp] + CO2 + Acyl-carrier protein (R04952, EC 2.3.1.179, 2.3.1.85). Catalysed by fatty acid synthase, animal type: FASN; 3-oxoacyl-[acyl-carrier-protein] synthase II: OXSM.
Step 6: 3-Oxohexanoyl-[acp] => (3R)-3-Hydroxyhexanoyl-[acyl-carrier protein]. (3R)-3-Hydroxyhexanoyl-[acyl-carrier protein] + NADP+ <=> 3-Oxohexanoyl-[acp] + NADPH + H+ (R04953, EC 2.3.1.85, 1.1.1.-). Catalysed by fatty acid synthase, animal type: FASN; carbonyl reductase 4 / 3-oxoacyl-[acyl-carrier protein] reductase beta subunit: CBR4.
Step 7: (3R)-3-Hydroxyhexanoyl-[acyl-carrier protein] => trans-Hex-2-enoyl-[acp]. (3R)-3-Hydroxyhexanoyl-[acyl-carrier protein] <=> trans-Hex-2-enoyl-[acp] + H2O (R04954, EC 2.3.1.85). Catalysed by fatty acid synthase, animal type: FASN.
Step 8: trans-Hex-2-enoyl-[acp] => Hexanoyl-[acp]. Hexanoyl-[acp] + NADP+ <=> trans-Hex-2-enoyl-[acp] + NADPH + H+ (R04956, EC 2.3.1.85, 1.3.1.-). Catalysed by fatty acid synthase, animal type: FASN; mitochondrial enoyl-[acyl-carrier protein] reductase / trans-2-enoyl-CoA reductase: MECR.
Step 9: Hexanoyl-[acp] + Malonyl-[acyl-carrier protein] => 3-Oxooctanoyl-[acp]. Hexanoyl-[acp] + Malonyl-[acyl-carrier protein] <=> 3-Oxooctanoyl-[acp] + CO2 + Acyl-carrier protein (R04957, EC 2.3.1.179, 2.3.1.85). Catalysed by fatty acid synthase, animal type: FASN; 3-oxoacyl-[acyl-carrier-protein] synthase II: OXSM.
Step 10: 3-Oxooctanoyl-[acp] => (3R)-3-Hydroxyoctanoyl-[acyl-carrier protein]. (3R)-3-Hydroxyoctanoyl-[acyl-carrier protein] + NADP+ <=> 3-Oxooctanoyl-[acp] + NADPH + H+ (R04536, EC 2.3.1.85, 1.1.1.-). Catalysed by fatty acid synthase, animal type: FASN; carbonyl reductase 4 / 3-oxoacyl-[acyl-carrier protein] reductase beta subunit: CBR4.
Step 11: (3R)-3-Hydroxyoctanoyl-[acyl-carrier protein] => trans-Oct-2-enoyl-[acp]. (3R)-3-Hydroxyoctanoyl-[acyl-carrier protein] <=> trans-Oct-2-enoyl-[acp] + H2O (R04537, EC 2.3.1.85). Catalysed by fatty acid synthase, animal type: FASN.
Step 12: trans-Oct-2-enoyl-[acp] => Octanoyl-[acp]. Octanoyl-[acp] + NADP+ <=> trans-Oct-2-enoyl-[acp] + NADPH + H+ (R04959, EC 2.3.1.85, 1.3.1.-). Catalysed by fatty acid synthase, animal type: FASN; mitochondrial enoyl-[acyl-carrier protein] reductase / trans-2-enoyl-CoA reductase: MECR.
Step 13: Octanoyl-[acp] + Malonyl-[acyl-carrier protein] => 3-Oxodecanoyl-[acp]. Octanoyl-[acp] + Malonyl-[acyl-carrier protein] <=> 3-Oxodecanoyl-[acp] + CO2 + Acyl-carrier protein (R04960, EC 2.3.1.179, 2.3.1.85). Catalysed by fatty acid synthase, animal type: FASN; 3-oxoacyl-[acyl-carrier-protein] synthase II: OXSM.
Step 14: 3-Oxodecanoyl-[acp] => (3R)-3-Hydroxydecanoyl-[acyl-carrier protein]. (3R)-3-Hydroxydecanoyl-[acyl-carrier protein] + NADP+ <=> 3-Oxodecanoyl-[acp] + NADPH (R04534, EC 2.3.1.85, 1.1.1.-). Catalysed by fatty acid synthase, animal type: FASN; carbonyl reductase 4 / 3-oxoacyl-[acyl-carrier protein] reductase beta subunit: CBR4.
Step 15: (3R)-3-Hydroxydecanoyl-[acyl-carrier protein] => trans-Dec-2-enoyl-[acp]. (3R)-3-Hydroxydecanoyl-[acyl-carrier protein] <=> trans-Dec-2-enoyl-[acp] + H2O (R04535, EC 2.3.1.85). Catalysed by fatty acid synthase, animal type: FASN.
Step 16: trans-Dec-2-enoyl-[acp] => Decanoyl-[acp]. Decanoyl-[acp] + NADP+ <=> trans-Dec-2-enoyl-[acp] + NADPH + H+ (R04962, EC 2.3.1.85, 1.3.1.-). Catalysed by fatty acid synthase, animal type: FASN; mitochondrial enoyl-[acyl-carrier protein] reductase / trans-2-enoyl-CoA reductase: MECR.
Step 17: Decanoyl-[acp] + Malonyl-[acyl-carrier protein] => 3-Oxododecanoyl-[acp]. Decanoyl-[acp] + Malonyl-[acyl-carrier protein] <=> 3-Oxododecanoyl-[acp] + CO2 + Acyl-carrier protein (R04963, EC 2.3.1.179, 2.3.1.85). Catalysed by fatty acid synthase, animal type: FASN; 3-oxoacyl-[acyl-carrier-protein] synthase II: OXSM.
Step 18: 3-Oxododecanoyl-[acp] => (3R)-3-Hydroxydodecanoyl-[acyl-carrier protein]. (3R)-3-Hydroxydodecanoyl-[acyl-carrier protein] + NADP+ <=> 3-Oxododecanoyl-[acp] + NADPH + H+ (R04964, EC 2.3.1.85, 1.1.1.-). Catalysed by fatty acid synthase, animal type: FASN; carbonyl reductase 4 / 3-oxoacyl-[acyl-carrier protein] reductase beta subunit: CBR4.
Step 19: (3R)-3-Hydroxydodecanoyl-[acyl-carrier protein] => trans-Dodec-2-enoyl-[acp]. (3R)-3-Hydroxydodecanoyl-[acyl-carrier protein] <=> trans-Dodec-2-enoyl-[acp] + H2O (R04965, EC 2.3.1.85). Catalysed by fatty acid synthase, animal type: FASN.
Step 20: trans-Dodec-2-enoyl-[acp] => Dodecanoyl-[acyl-carrier protein]. Dodecanoyl-[acyl-carrier protein] + NADP+ <=> trans-Dodec-2-enoyl-[acp] + NADPH + H+ (R04725, EC 2.3.1.85, 1.3.1.-). Catalysed by fatty acid synthase, animal type: FASN; mitochondrial enoyl-[acyl-carrier protein] reductase / trans-2-enoyl-CoA reductase: MECR.
Step 21: Dodecanoyl-[acyl-carrier protein] + Malonyl-[acyl-carrier protein] => 3-Oxotetradecanoyl-[acp]. Dodecanoyl-[acyl-carrier protein] + Malonyl-[acyl-carrier protein] <=> 3-Oxotetradecanoyl-[acp] + CO2 + Acyl-carrier protein (R04726, EC 2.3.1.179, 2.3.1.85). Catalysed by fatty acid synthase, animal type: FASN; 3-oxoacyl-[acyl-carrier-protein] synthase II: OXSM.
Step 22: 3-Oxotetradecanoyl-[acp] => (3R)-3-Hydroxytetradecanoyl-[acyl-carrier protein]. (3R)-3-Hydroxytetradecanoyl-[acyl-carrier protein] + NADP+ <=> 3-Oxotetradecanoyl-[acp] + NADPH + H+ (R04566, EC 2.3.1.85, 1.1.1.-). Catalysed by fatty acid synthase, animal type: FASN; carbonyl reductase 4 / 3-oxoacyl-[acyl-carrier protein] reductase beta subunit: CBR4.
Step 23: (3R)-3-Hydroxytetradecanoyl-[acyl-carrier protein] => trans-Tetradec-2-enoyl-[acp]. (3R)-3-Hydroxytetradecanoyl-[acyl-carrier protein] <=> trans-Tetradec-2-enoyl-[acp] + H2O (R04568, EC 2.3.1.85). Catalysed by fatty acid synthase, animal type: FASN.
Step 24: trans-Tetradec-2-enoyl-[acp] => Tetradecanoyl-[acp]. Tetradecanoyl-[acp] + NADP+ <=> trans-Tetradec-2-enoyl-[acp] + NADPH + H+ (R04967, EC 2.3.1.85, 1.3.1.-). Catalysed by fatty acid synthase, animal type: FASN; mitochondrial enoyl-[acyl-carrier protein] reductase / trans-2-enoyl-CoA reductase: MECR.
Step 25: Tetradecanoyl-[acp] + Malonyl-[acyl-carrier protein] => 3-Oxohexadecanoyl-[acp]. Tetradecanoyl-[acp] + Malonyl-[acyl-carrier protein] <=> 3-Oxohexadecanoyl-[acp] + CO2 + Acyl-carrier protein (R04968, EC 2.3.1.179, 2.3.1.85). Catalysed by fatty acid synthase, animal type: FASN; 3-oxoacyl-[acyl-carrier-protein] synthase II: OXSM.
Step 26: 3-Oxohexadecanoyl-[acp] => (3R)-3-Hydroxypalmitoyl-[acyl-carrier protein]. (3R)-3-Hydroxypalmitoyl-[acyl-carrier protein] + NADP+ <=> 3-Oxohexadecanoyl-[acp] + NADPH + H+ (R04543, EC 2.3.1.85, 1.1.1.-). Catalysed by fatty acid synthase, animal type: FASN; carbonyl reductase 4 / 3-oxoacyl-[acyl-carrier protein] reductase beta subunit: CBR4.
Step 27: (3R)-3-Hydroxypalmitoyl-[acyl-carrier protein] => trans-Hexadec-2-enoyl-[acp]. (3R)-3-Hydroxypalmitoyl-[acyl-carrier protein] <=> trans-Hexadec-2-enoyl-[acp] + H2O (R04544, EC 2.3.1.85). Catalysed by fatty acid synthase, animal type: FASN.
Step 28: trans-Hexadec-2-enoyl-[acp] => Hexadecanoyl-[acp]. Hexadecanoyl-[acp] + NADP+ <=> trans-Hexadec-2-enoyl-[acp] + NADPH + H+ (R04970, EC 2.3.1.85, 1.3.1.-). Catalysed by fatty acid synthase, animal type: FASN; mitochondrial enoyl-[acyl-carrier protein] reductase / trans-2-enoyl-CoA reductase: MECR.

## beta-Oxidation (module M00087, complete in this genome)
Step 1: Palmitoyl-CoA => trans-Hexadec-2-enoyl-CoA. Palmitoyl-CoA + FAD <=> trans-Hexadec-2-enoyl-CoA + FADH2 (R01279, EC 1.3.3.6, 1.3.8.7, 1.3.8.8, 1.3.8.9). Catalysed by acyl-CoA oxidase: ACOX3 (109372914), ACOX1 (109383700); acyl-CoA dehydrogenase: ACADM (109383516); long-chain-acyl-CoA dehydrogenase: ACADL (109390442); very long chain acyl-CoA dehydrogenase: ACADVL (109394616).
Step 2: trans-Hexadec-2-enoyl-CoA <=> (S)-3-Hydroxyhexadecanoyl-CoA. (S)-3-Hydroxyhexadecanoyl-CoA <=> trans-Hexadec-2-enoyl-CoA + H2O (R04738, EC 4.2.1.17). Catalysed by enoyl-CoA hydratase: ECHS1 (109383526); enoyl-CoA hydratase / 3-hydroxyacyl-CoA dehydrogenase / 3,2-trans-enoyl-CoA isomerase: EHHADH (109396830); enoyl-CoA hydratase / long-chain 3-hydroxyacyl-CoA dehydrogenase: HADHA (109383051).
Step 3: (S)-3-Hydroxyhexadecanoyl-CoA <=> 3-Oxopalmitoyl-CoA. (S)-3-Hydroxyhexadecanoyl-CoA + NAD+ <=> 3-Oxopalmitoyl-CoA + NADH + H+ (R04737, EC 1.1.1.211, 1.1.1.35). Catalysed by 3-hydroxyacyl-CoA dehydrogenase: HADH (109379463); enoyl-CoA hydratase / 3-hydroxyacyl-CoA dehydrogenase / 3,2-trans-enoyl-CoA isomerase: EHHADH; enoyl-CoA hydratase / long-chain 3-hydroxyacyl-CoA dehydrogenase: HADHA.
Step 4: 3-Oxopalmitoyl-CoA <=> Tetradecanoyl-CoA + Acetyl-CoA. Tetradecanoyl-CoA + Acetyl-CoA <=> CoA + 3-Oxopalmitoyl-CoA (R03991, EC 2.3.1.16). Catalysed by acetyl-CoA acyltransferase 2: ACAA2 (109376904); acetyl-CoA acyltransferase: HADHB (109383145); acetyl-CoA acyltransferase 1: ACAA1 (109393490).
Step 5: Tetradecanoyl-CoA => trans-Tetradec-2-enoyl-CoA. Tetradecanoyl-CoA + FAD <=> trans-Tetradec-2-enoyl-CoA + FADH2 (R03990, EC 1.3.3.6, 1.3.8.7, 1.3.8.8, 1.3.8.9). Catalysed by acyl-CoA oxidase: ACOX3, ACOX1; acyl-CoA dehydrogenase: ACADM; long-chain-acyl-CoA dehydrogenase: ACADL; very long chain acyl-CoA dehydrogenase: ACADVL.
Step 6: trans-Tetradec-2-enoyl-CoA <=> (S)-3-Hydroxytetradecanoyl-CoA. (S)-3-Hydroxytetradecanoyl-CoA <=> trans-Tetradec-2-enoyl-CoA + H2O (R04740, EC 4.2.1.17). Catalysed by enoyl-CoA hydratase: ECHS1; enoyl-CoA hydratase / 3-hydroxyacyl-CoA dehydrogenase / 3,2-trans-enoyl-CoA isomerase: EHHADH; enoyl-CoA hydratase / long-chain 3-hydroxyacyl-CoA dehydrogenase: HADHA.
Step 7: (S)-3-Hydroxytetradecanoyl-CoA <=> 3-Oxotetradecanoyl-CoA. (S)-3-Hydroxytetradecanoyl-CoA + NAD+ <=> 3-Oxotetradecanoyl-CoA + NADH (R04739, EC 1.1.1.211, 1.1.1.35). Catalysed by 3-hydroxyacyl-CoA dehydrogenase: HADH; enoyl-CoA hydratase / 3-hydroxyacyl-CoA dehydrogenase / 3,2-trans-enoyl-CoA isomerase: EHHADH; enoyl-CoA hydratase / long-chain 3-hydroxyacyl-CoA dehydrogenase: HADHA.
Step 8: 3-Oxotetradecanoyl-CoA <=> Lauroyl-CoA + Acetyl-CoA. Lauroyl-CoA + Acetyl-CoA <=> CoA + 3-Oxotetradecanoyl-CoA (R03858, EC 2.3.1.16). Catalysed by acetyl-CoA acyltransferase 2: ACAA2; acetyl-CoA acyltransferase: HADHB; acetyl-CoA acyltransferase 1: ACAA1.
Step 9: Lauroyl-CoA => 2-trans-Dodecenoyl-CoA. Lauroyl-CoA + FAD <=> 2-trans-Dodecenoyl-CoA + FADH2 (R03857, EC 1.3.3.6, 1.3.8.7, 1.3.8.8). Catalysed by acyl-CoA oxidase: ACOX3, ACOX1; acyl-CoA dehydrogenase: ACADM; long-chain-acyl-CoA dehydrogenase: ACADL.
Step 10: 2-trans-Dodecenoyl-CoA <=> (S)-3-Hydroxydodecanoyl-CoA. (S)-3-Hydroxydodecanoyl-CoA <=> 2-trans-Dodecenoyl-CoA + H2O (R04170, EC 4.2.1.17). Catalysed by enoyl-CoA hydratase: ECHS1; enoyl-CoA hydratase / 3-hydroxyacyl-CoA dehydrogenase / 3,2-trans-enoyl-CoA isomerase: EHHADH; enoyl-CoA hydratase / long-chain 3-hydroxyacyl-CoA dehydrogenase: HADHA.
Step 11: (S)-3-Hydroxydodecanoyl-CoA <=> 3-Oxododecanoyl-CoA. (S)-3-Hydroxydodecanoyl-CoA + NAD+ <=> 3-Oxododecanoyl-CoA + NADH + H+ (R04741, EC 1.1.1.211, 1.1.1.35). Catalysed by 3-hydroxyacyl-CoA dehydrogenase: HADH; enoyl-CoA hydratase / 3-hydroxyacyl-CoA dehydrogenase / 3,2-trans-enoyl-CoA isomerase: EHHADH; enoyl-CoA hydratase / long-chain 3-hydroxyacyl-CoA dehydrogenase: HADHA.
Step 12: 3-Oxododecanoyl-CoA <=> Decanoyl-CoA + Acetyl-CoA. Decanoyl-CoA + Acetyl-CoA <=> CoA + 3-Oxododecanoyl-CoA (R04742, EC 2.3.1.16). Catalysed by acetyl-CoA acyltransferase 2: ACAA2; acetyl-CoA acyltransferase: HADHB; acetyl-CoA acyltransferase 1: ACAA1.
Step 13: Decanoyl-CoA => trans-Dec-2-enoyl-CoA. Decanoyl-CoA + FAD <=> trans-Dec-2-enoyl-CoA + FADH2 (R04754, EC 1.3.3.6, 1.3.8.7, 1.3.8.8). Catalysed by acyl-CoA oxidase: ACOX3, ACOX1; acyl-CoA dehydrogenase: ACADM; long-chain-acyl-CoA dehydrogenase: ACADL.
Step 14: trans-Dec-2-enoyl-CoA <=> (S)-Hydroxydecanoyl-CoA. (S)-Hydroxydecanoyl-CoA <=> trans-Dec-2-enoyl-CoA + H2O (R04744, EC 4.2.1.17). Catalysed by enoyl-CoA hydratase: ECHS1; enoyl-CoA hydratase / 3-hydroxyacyl-CoA dehydrogenase / 3,2-trans-enoyl-CoA isomerase: EHHADH; enoyl-CoA hydratase / long-chain 3-hydroxyacyl-CoA dehydrogenase: HADHA.
Step 15: (S)-Hydroxydecanoyl-CoA <=> 3-Oxodecanoyl-CoA. (S)-Hydroxydecanoyl-CoA + NAD+ <=> 3-Oxodecanoyl-CoA + NADH + H+ (R04743, EC 1.1.1.211, 1.1.1.35). Catalysed by 3-hydroxyacyl-CoA dehydrogenase: HADH; enoyl-CoA hydratase / 3-hydroxyacyl-CoA dehydrogenase / 3,2-trans-enoyl-CoA isomerase: EHHADH; enoyl-CoA hydratase / long-chain 3-hydroxyacyl-CoA dehydrogenase: HADHA.
Step 16: 3-Oxodecanoyl-CoA <=> Octanoyl-CoA + Acetyl-CoA. Octanoyl-CoA + Acetyl-CoA <=> CoA + 3-Oxodecanoyl-CoA (R03778, EC 2.3.1.16). Catalysed by acetyl-CoA acyltransferase 2: ACAA2; acetyl-CoA acyltransferase: HADHB; acetyl-CoA acyltransferase 1: ACAA1.
Step 17: Octanoyl-CoA => trans-Oct-2-enoyl-CoA. Octanoyl-CoA + FAD <=> trans-Oct-2-enoyl-CoA + FADH2 (R03777, EC 1.3.3.6, 1.3.8.7, 1.3.8.8). Catalysed by acyl-CoA oxidase: ACOX3, ACOX1; acyl-CoA dehydrogenase: ACADM; long-chain-acyl-CoA dehydrogenase: ACADL.
Step 18: trans-Oct-2-enoyl-CoA <=> (S)-3-Hydroxyoctanoyl-CoA. (S)-3-Hydroxyoctanoyl-CoA <=> trans-Oct-2-enoyl-CoA + H2O (R04746, EC 4.2.1.17). Catalysed by enoyl-CoA hydratase: ECHS1; enoyl-CoA hydratase / 3-hydroxyacyl-CoA dehydrogenase / 3,2-trans-enoyl-CoA isomerase: EHHADH; enoyl-CoA hydratase / long-chain 3-hydroxyacyl-CoA dehydrogenase: HADHA.
Step 19: (S)-3-Hydroxyoctanoyl-CoA <=> 3-Oxooctanoyl-CoA. (S)-3-Hydroxyoctanoyl-CoA + NAD+ <=> 3-Oxooctanoyl-CoA + NADH + H+ (R04745, EC 1.1.1.211, 1.1.1.35). Catalysed by 3-hydroxyacyl-CoA dehydrogenase: HADH; enoyl-CoA hydratase / 3-hydroxyacyl-CoA dehydrogenase / 3,2-trans-enoyl-CoA isomerase: EHHADH; enoyl-CoA hydratase / long-chain 3-hydroxyacyl-CoA dehydrogenase: HADHA.
Step 20: 3-Oxooctanoyl-CoA <=> Hexanoyl-CoA + Acetyl-CoA. Hexanoyl-CoA + Acetyl-CoA <=> CoA + 3-Oxooctanoyl-CoA (R04747, EC 2.3.1.16). Catalysed by acetyl-CoA acyltransferase 2: ACAA2; acetyl-CoA acyltransferase: HADHB; acetyl-CoA acyltransferase 1: ACAA1.
Step 21: Hexanoyl-CoA => trans-Hex-2-enoyl-CoA. Hexanoyl-CoA + FAD <=> trans-Hex-2-enoyl-CoA + FADH2 (R04751, EC 1.3.3.6, 1.3.8.1, 1.3.8.5, 1.3.8.7, 1.3.8.8). Catalysed by acyl-CoA oxidase: ACOX3, ACOX1; butyryl-CoA dehydrogenase: ACADS (109386149); acyl-CoA dehydrogenase: ACADM; long-chain-acyl-CoA dehydrogenase: ACADL; short-chain 2-methylacyl-CoA dehydrogenase: ACADSB (109396916).
Step 22: trans-Hex-2-enoyl-CoA <=> (S)-Hydroxyhexanoyl-CoA. (S)-Hydroxyhexanoyl-CoA <=> trans-Hex-2-enoyl-CoA + H2O (R04749, EC 4.2.1.17). Catalysed by enoyl-CoA hydratase: ECHS1; enoyl-CoA hydratase / 3-hydroxyacyl-CoA dehydrogenase / 3,2-trans-enoyl-CoA isomerase: EHHADH; enoyl-CoA hydratase / long-chain 3-hydroxyacyl-CoA dehydrogenase: HADHA.
Step 23: (S)-Hydroxyhexanoyl-CoA <=> 3-Oxohexanoyl-CoA. (S)-Hydroxyhexanoyl-CoA + NAD+ <=> 3-Oxohexanoyl-CoA + NADH + H+ (R04748, EC 1.1.1.211, 1.1.1.35). Catalysed by 3-hydroxyacyl-CoA dehydrogenase: HADH; enoyl-CoA hydratase / 3-hydroxyacyl-CoA dehydrogenase / 3,2-trans-enoyl-CoA isomerase: EHHADH; enoyl-CoA hydratase / long-chain 3-hydroxyacyl-CoA dehydrogenase: HADHA.
Step 24: 3-Oxohexanoyl-CoA <=> Butanoyl-CoA + Acetyl-CoA. Acetyl-CoA + Butanoyl-CoA <=> CoA + 3-Oxohexanoyl-CoA (R01177, EC 2.3.1.16, 2.3.1.9). Catalysed by acetyl-CoA C-acetyltransferase: ACAT1 (109371557); acetyl-CoA acyltransferase 2: ACAA2; acetyl-CoA acyltransferase: HADHB; acetyl-CoA acyltransferase 1: ACAA1.
